AGORA2 Salmonella enterica subsp enterica serovar Enteritidis str 642044 4 1: Pentose phosphate pathway
Organism: Salmonella enterica subsp enterica serovar Enteritidis str 642044 4 1
32 reactions and 54 genes.

1. 5-dehydro-D-gluconate reductase, EC 1.1.1.69
   5-Dehydro-D-gluconate + H+ + NADPH <-> D-gluconate + NADP+  (cytosol)
   Genes: (SEEE4441_RS31435 or SEEE4441_RS34045) or (WP_000998685.1 or WP_000125686.1)
   MetaNetX MNXR7181

2. D-Glucono-1,5-lactone lactonohydrolase, EC 3.1.1.17
   Gluconolactone + H2O <-> D-gluconate + H+  (cytosol)
   Genes: WP_000210984.1
   MetaNetX MNXR5689

3. Gluconate dehydratase, EC 4.2.1.39
   D-gluconate -> 2-Dehydro-3-deoxy-D-gluconate + H2O  (cytosol)
   Genes: WP_001273723.1 or SEEE4441_RS38045
   MetaNetX MNXR7637

4. gluconokinase, EC 2.7.1.12
   ATP + D-gluconate -> 6-Phospho-D-gluconate + ADP + H+  (cytosol)
   Genes: (SEEE4441_RS30080 or WP_000108340.1 or SEEE4441_RS31425) or (WP_000108340.1 or SEEE4441_RS31425 or SEEE4441_RS30080)
   Rhea 19436; KEGG R01737; MetaNetX MNXR100390

5. 6-phosphogluconate dehydratase, EC 4.2.1.12
   6-Phospho-D-gluconate -> 2-Dehydro-3-deoxy-D-gluconate 6-phosphate + H2O  (cytosol)
   Genes: 984218.3.2456_2.peg
   MetaNetX MNXR1874

6. 2-dehydro-3-deoxy-phosphogluconate aldolase, EC 4.1.2.14
   2-Dehydro-3-deoxy-D-gluconate 6-phosphate -> Glyceraldehyde 3-phosphate + Pyruvate  (cytosol)

7. Transaldolase, EC 2.2.1.2
   Glyceraldehyde 3-phosphate + Sedoheptulose 7-phosphate <-> D-Erythrose 4-phosphate + D-Fructose 6-phosphate  (cytosol)
   Genes: 984218.3.1379_41.peg or 984218.3.2800_41.peg
   KEGG R01827; MetaNetX MNXR104715

8. Sedoheptulose 1,7-bisphosphate D-glyceraldehyde-3-phosphate-lyase, EC 4.1.2.13
   Sedoheptulose 1,7-bisphosphate <-> Dihydroxyacetone phosphate + D-Erythrose 4-phosphate  (cytosol)
   Genes: SEEE4441_RS41605 or SEEE4441_RS38580
   MetaNetX MNXR2186

9. Transketolase, EC 2.2.1.1
   D-Erythrose 4-phosphate + D-xylulose 5-phosphate(2-) <-> D-Fructose 6-phosphate + Glyceraldehyde 3-phosphate  (cytosol)
   Genes: 984218.3.2799_42.peg or 984218.3.3727_42.peg or 984218.3.393_44.peg or 984218.3.394_43.peg
   KEGG R01830; MetaNetX MNXR104869

10. D-xylulose-5-phosphate:thiamin diphosphate glycolaldehydetransferase
   H+ + Thiamine diphosphate + D-xylulose 5-phosphate(2-) <-> alpha,beta-Dihydroxyethyl-ThDP + Glyceraldehyde 3-phosphate  (cytosol)
   Genes: WP_000006777.1

11. Transketolase, EC 2.2.1.1
   alpha-D-Ribose 5-phosphate + D-xylulose 5-phosphate(2-) <-> Glyceraldehyde 3-phosphate + Sedoheptulose 7-phosphate  (cytosol)
   Genes: 984218.3.2799_42.peg or 984218.3.3727_42.peg or 984218.3.393_44.peg or 984218.3.394_43.peg
   MetaNetX MNXR104868

12. ATPSedoheptulose 7-phosphate 1-phosphotransferase, EC 2.7.1.11
   ATP + Sedoheptulose 7-phosphate -> ADP + H+ + Sedoheptulose 1,7-bisphosphate  (cytosol)
   Genes: SEEE4441_RS39875
   MetaNetX MNXR4174

13. Phosphogluconate Dehydrogenase, EC 1.1.1.351, 1.1.1.44
   6-Phospho-D-gluconate + NADP+ -> CO2 + NADPH + D-ribulose 5-phosphate(2-)  (cytosol)
   Genes: 984218.3.3150_18.peg
   Rhea 10119; KEGG R01528; MetaNetX MNXR100389

14. Ribulose 5-Phosphate 3-Epimerase, EC 5.1.3.1
   D-ribulose 5-phosphate(2-) <-> D-xylulose 5-phosphate(2-)  (cytosol)
   Genes: (WP_000816284.1 or SEEE4441_RS30365 or SEEE4441_RS39960) or (WP_001523512.1 or SEEE4441_RS38800)
   KEGG R01529; MetaNetX MNXR104083

15. Ribose-5-Phosphate Isomerase, EC 5.3.1.6
   alpha-D-Ribose 5-phosphate <-> D-ribulose 5-phosphate(2-)  (cytosol)
   MetaNetX MNXR104084

16. Deoxyribokinase, EC 2.7.1.15
   ATP + 2-deoxy-D-ribose -> 2-deoxy-D-ribose 5-phosphate(2-) + ADP + H+  (cytosol)
   Genes: WP_000350272.1 or SEEE4441_RS37620 or WP_000844728.1 or SEEE4441_RS24690 or WP_001520529.1
   Rhea 30874; KEGG R02750; MetaNetX MNXR97781

17. Deoxyribose-Phosphate Aldolase, EC 4.1.2.4
   2-deoxy-D-ribose 5-phosphate(2-) -> Acetaldehyde + Glyceraldehyde 3-phosphate  (cytosol)
   Rhea 12824; KEGG R01066; MetaNetX MNXR97787

18. 2-Deoxy-D-Ribose 1-Phosphate 1, 5-Phosphomutase Ec:5.4.2.7
   2-Deoxy-D-ribose 1-phosphate <-> 2-deoxy-D-ribose 5-phosphate(2-)  (cytosol)
   Genes: (SEEE4441_RS30975 or WP_000816454.1) or SEEE4441_RS32065
   MetaNetX MNXR4396

19. glucose 6-phosphate dehydrogenase
   D-Glucose 6-phosphate + NADP+ -> 6-phospho-D-glucono-1,5-lactone + H+ + NADPH  (cytosol)
   Genes: SEEE4441_RS35640 or (WP_000301711.1 or WP_000240837.1)

20. 6-Phosphogluconolactonase, EC 3.1.1.31
   6-phospho-D-glucono-1,5-lactone + H2O -> 6-Phospho-D-gluconate + H+  (cytosol)
   Genes: 984218.3.729_32.peg
   Rhea 12559; KEGG R02035; MetaNetX MNXR102539

21. Glucose dehydrogenase (ubiquinone-8 as acceptor), periplasmatic
   D-glucose [periplasm] + H2O [periplasm] + Ubiquinone-8 [cytosol] -> D-gluconate [periplasm] + H+ [periplasm] + Ubiquinol-8 [cytosol]

22. beta-D-Glucose:quinone 1-oxoreductase (menaquinone)
   beta D-glucose + Menaquinone 8 <-> Gluconolactone + Menaquinol 8  (cytosol)
   Genes: 984218.3.814_17.peg or 984218.3.931_17.peg

23. beta-D-Glucose:quinone 1-oxoreductase (ubiquinone), irreversible
   beta D-glucose + Ubiquinone-8 -> Gluconolactone + Ubiquinol-8  (cytosol)
   Genes: 984218.3.814_17.peg or 984218.3.931_17.peg

24. ATP:Sedoheptulose 1-Phosphotransferase, EC 2.7.1.3
   Sedoheptulose + ATP <-> Sedoheptulose 1-phosphate + ADP + H+  (cytosol)
   Genes: SEEE4441_RS38105
   KEGG R03819

25. L-idonate 5-dehydrogenase, EC 1.1.1.264
   5-Dehydro-D-gluconate + H+ + NADH <-> L-Idonate + NAD+  (cytosol)
   Genes: (SEEE4441_RS34035 or WP_001131635.1 or SEEE4441_RS31430 or WP_000453347.1) or (WP_001131635.1 or SEEE4441_RS31430 or WP_000453347.1 or SEEE4441_RS34035)
   MetaNetX MNXR21918

26. L-indonate 5-dehydrogenase (NADP), EC 1.1.1.264
   5-Dehydro-D-gluconate + H+ + NADPH -> L-Idonate + NADP+  (cytosol)
   Genes: (WP_001131635.1 or SEEE4441_RS31430 or WP_000453347.1 or SEEE4441_RS34035) or (SEEE4441_RS34035 or WP_000453347.1 or WP_001131635.1 or SEEE4441_RS31430)
   MetaNetX MNXR6719

27. Phosphopentomutase, EC 5.4.2.-, 5.4.2.2, 5.4.2.7
   alpha-D-Ribose 1-phosphate <-> alpha-D-Ribose 5-phosphate  (cytosol)
   Genes: (WP_000816454.1 or SEEE4441_RS30975) or SEEE4441_RS32065
   MetaNetX MNXR103115

28. Phosphoribosylpyrophosphate Synthetase, EC 2.7.6.1
   ATP + alpha-D-Ribose 5-phosphate <-> AMP + H+ + 5-Phospho-alpha-D-ribose 1-diphosphate  (cytosol)
   Genes: (SEEE4441_RS35010 or WP_001518537.1) or WP_000226831.1
   MetaNetX MNXR103215

29. Ribokinase, EC 2.7.1.15
   ATP + D-ribose -> ADP + H+ + alpha-D-Ribose 5-phosphate  (cytosol)
   Genes: WP_000844728.1 or SEEE4441_RS37620 or WP_000350272.1 or WP_001520529.1 or SEEE4441_RS24690
   MetaNetX MNXR103431

30. D-Ribulokinase, EC 2.7.1.47
   ATP + D-ribulose -> ADP + H+ + D-ribulose 5-phosphate(2-)  (cytosol)
   Genes: (SEEE4441_RS29105 or WP_000951810.1) or (WP_001182156.1 or SEEE4441_RS38550)

31. L-ribulokinase (L-ribulose), EC 2.7.1.16
   ATP + L-Ribulose -> ADP + H+ + L-Ribulose 5-phosphate  (cytosol)
   Genes: SEEE4441_RS29105 or WP_000951810.1
   MetaNetX MNXR5448

32. Xylulokinase, EC 2.7.1.17
   ATP + D-xylulose -> ADP + H+ + D-xylulose 5-phosphate(2-)  (cytosol)
   Genes: SEEE4441_RS29480
   KEGG R01639; MetaNetX MNXR105255